modelPP_hLF (edkerk/pcSecYeastSpecies): Reactions with no subsystem (part 10 of 115)
Organism: Komagataella phaffii GS115
18092 reactions and 849 genes.

1710. oxoglutarate dehydrogenase (lipoamide)
   H+ + 2-Oxoglutarate + Lipoamide -> CO2 + S-Succinyldihydrolipoamide  (mitochondrion)
   Genes: PAS_chr2-1_0089

1711. oxoglutarate dehydrogenase (lipoamide)
   CO2 + S-Succinyldihydrolipoamide -> H+ + 2-Oxoglutarate + Lipoamide  (mitochondrion)
   Genes: PAS_chr2-1_0089

1712. oxoglutarate dehydrogenase (lipoamide)
   H+ + 2-Oxoglutarate + Lipoamide -> CO2 + S-Succinyldihydrolipoamide  (mitochondrion)
   Genes: PAS_chr2-2_0048

1713. oxoglutarate dehydrogenase (lipoamide)
   CO2 + S-Succinyldihydrolipoamide -> H+ + 2-Oxoglutarate + Lipoamide  (mitochondrion)
   Genes: PAS_chr2-2_0048

1714. oxoglutarate dehydrogenase (lipoamide)
   H+ + 2-Oxoglutarate + Lipoamide -> CO2 + S-Succinyldihydrolipoamide  (mitochondrion)
   Genes: PAS_chr1-3_0094

1715. oxoglutarate dehydrogenase (lipoamide)
   CO2 + S-Succinyldihydrolipoamide -> H+ + 2-Oxoglutarate + Lipoamide  (mitochondrion)
   Genes: PAS_chr1-3_0094

1716. L-alanine transaminase, mitochondrial
   2-Oxoglutarate + L-Alanine -> Pyruvate + L-Glutamate  (mitochondrion)
   Genes: PAS_chr3_0482

1717. isoleucine transaminase, mitochondrial
   L-Glutamate + (S)-3-Methyl-2-oxopentanoate -> 2-Oxoglutarate + L-Isoleucine  (mitochondrion)
   Genes: PAS_chr4_0248

1718. L-erythro-4-Hydroxyglutamate:2-oxoglutarate aminotransferase, mitochondrial
   2-Oxoglutarate + L-erythro-4-Hydroxyglutamate -> L-Glutamate + 4-Hydroxy-2-oxoglutarate  (mitochondrion)
   Genes: PAS_chr1-1_0200

1719. leucine transaminase, mitochondrial
   L-Glutamate + 4-Methyl-2-oxopentanoate -> 2-Oxoglutarate + L-Leucine  (mitochondrion)
   Genes: PAS_chr4_0248

1720. isoleucine transaminase, mitochondrial
   2-Oxoglutarate + L-Isoleucine -> L-Glutamate + (S)-3-Methyl-2-oxopentanoate  (mitochondrion)
   Genes: PAS_chr4_0248

1721. 3-methyl-2-oxobutanoate dehydrogenase
   3 H+ + Thiamine diphosphate + (S)-3-Methyl-2-oxopentanoate -> CO2 + 2-Methyl-1-hydroxybutyl-ThPP  (mitochondrion)

1722. 3-methyl-2-oxobutanoate dehydrogenase (2-methylpropanoyl-transferring)
   Lipoamide + 2-Methyl-1-hydroxybutyl-ThPP -> 2 H+ + Thiamine diphosphate + [Dihydrolipoyllysine-residue (2-methylpropanoyl)transferase] S-(2-methylbutanoyl)dihydrolipoyllysine  (mitochondrion)

1723. (S)-2-methylbutanoyl-CoA:enzyme N6-(dihydrolipoyl)lysine S-(2-methylbutanoyl)transferase
   CoA + [Dihydrolipoyllysine-residue (2-methylpropanoyl)transferase] S-(2-methylbutanoyl)dihydrolipoyllysine -> Dihydrolipoamide + (S)-2-Methylbutanoyl-CoA  (mitochondrion)

1724. (S)-2-methylbutanoyl-CoA:acceptor 2,3-oxidoreductase
   NAD+ + (S)-2-Methylbutanoyl-CoA -> H+ + NADH + 2-Methylbut-2-enoyl-CoA  (mitochondrion)

1725. glycine-cleavage complex (lipoamide), mitochondrial
   NAD+ + Dihydrolipoamide -> H+ + NADH + Lipoamide  (mitochondrion)
   Genes: PAS_FragB_0053

1726. 3-Methyl-2-oxobutanoate:lipoamide oxidoreductase(decarboxylating and acceptor-2-methylpropanoylating)
   Lipoamide + 2-Methyl-1-hydroxypropyl-ThPP -> H+ + Thiamine diphosphate + [Dihydrolipoyllysine-residue (2-methylpropanoyl)transferase] S-(2-methylpropanoyl)dihydrolipoyllysine  (mitochondrion)

1727. 3-Methyl-2-oxobutanoate:lipoamide oxidoreductase(decarboxylating and acceptor-2-methylpropanoylating)
   CoA + [Dihydrolipoyllysine-residue (2-methylpropanoyl)transferase] S-(2-methylpropanoyl)dihydrolipoyllysine -> Dihydrolipoamide + 2-Methylpropanoyl-CoA  (mitochondrion)

1728. glycine-cleavage complex (lipoamide), mitochondrial
   NAD+ + Dihydrolipoamide -> H+ + NADH + Lipoamide  (mitochondrion)
   Genes: PAS_chr2-2_0048

1729. 3-methyl-2-oxobutanoate dehydrogenase
   Lipoamide + 3-Methyl-1-hydroxybutyl-ThPP -> 2 H+ + Thiamine diphosphate + [Dihydrolipoyllysine-residue (2-methylpropanoyl)transferase] S-(3-methylbutanoyl)dihydrolipoyllysine  (mitochondrion)

1730. 3-methylbutanoyl-CoA:enzyme N6-(dihydrolipoyl)lysine S-(3-methylbutanoyl)transferase
   CoA + [Dihydrolipoyllysine-residue (2-methylpropanoyl)transferase] S-(3-methylbutanoyl)dihydrolipoyllysine -> Dihydrolipoamide + 3-Methylbutanoyl-CoA  (mitochondrion)

1731. glycine-cleavage complex (lipoamide), mitochondrial
   NAD+ + Dihydrolipoamide -> H+ + NADH + Lipoamide  (mitochondrion)
   Genes: PAS_chr2-2_0492

1732. glycine-cleavage complex (lipoamide), mitochondrial
   H+ + Glycine + Lipoamide -> CO2 + S-aminomethyldihydrolipoamide  (mitochondrion)
   Genes: PAS_FragB_0053

1733. glycine-cleavage complex (lipoamide), mitochondrial
   CO2 + S-aminomethyldihydrolipoamide -> H+ + Glycine + Lipoamide  (mitochondrion)
   Genes: PAS_FragB_0053

1734. glycine-cleavage complex (lipoamide), mitochondrial
   H+ + Glycine + Lipoamide -> CO2 + S-aminomethyldihydrolipoamide  (mitochondrion)
   Genes: PAS_chr2-2_0048

1735. glycine-cleavage complex (lipoamide), mitochondrial
   CO2 + S-aminomethyldihydrolipoamide -> H+ + Glycine + Lipoamide  (mitochondrion)
   Genes: PAS_chr2-2_0048

1736. glycine-cleavage complex (lipoamide), mitochondrial
   H+ + Glycine + Lipoamide -> CO2 + S-aminomethyldihydrolipoamide  (mitochondrion)
   Genes: PAS_chr2-2_0492

1737. glycine-cleavage complex (lipoamide), mitochondrial
   CO2 + S-aminomethyldihydrolipoamide -> H+ + Glycine + Lipoamide  (mitochondrion)
   Genes: PAS_chr2-2_0492

1738. glycine-cleavage complex (lipoamide), mitochondrial
   H+ + Glycine + Lipoamide -> CO2 + S-aminomethyldihydrolipoamide  (mitochondrion)
   Genes: PAS_FragB_0009

1739. glycine-cleavage complex (lipoamide), mitochondrial
   CO2 + S-aminomethyldihydrolipoamide -> H+ + Glycine + Lipoamide  (mitochondrion)
   Genes: PAS_FragB_0009

1740. glycine cleavage system, mitochondrial
   NAD+ + Glycine + Tetrahydrofolate -> CO2 + NADH + 5,10-Methylenetetrahydrofolate + Ammonium  (mitochondrion)
   Genes: PAS_FragB_0053

1741. glycine hydroxymethyltransferase, reversible, mitochondrial
   H2O + Glycine + 5,10-Methylenetetrahydrofolate -> Tetrahydrofolate + L-Serine  (mitochondrion)
   Genes: PAS_chr4_0587

1742. phosphatidylserine synthase, yeast-specific, mitochondrial
   L-Serine + CDP-diacylglycerol -> H+ + CMP + phosphatidylserine, yeast-specific  (mitochondrion)
   Genes: PAS_chr1-1_0420

1743. phosphatidylserine decarboxylase, yeast-specific, mitochondrial
   H+ + phosphatidylserine, yeast-specific -> CO2 + phosphatidylethanolamine, yeast-specific  (mitochondrion)
   Genes: PAS_chr1-4_0019

1744. Seryl-tRNA synthetase
   ATP + L-Serine + tRNA(Ser) -> Diphosphate + AMP + L-Seryl-tRNA(Ser)  (mitochondrion)
   Genes: PAS_chr1-4_0104

1745. L-serine:tRNASec ligase (AMP-forming)
   ATP + L-Serine + tRNA(Sec) -> Diphosphate + AMP + L-Seryl-tRNA(Sec)  (mitochondrion)
   Genes: PAS_chr1-4_0104

1746. glycine hydroxymethyltransferase, reversible, mitochondrial
   Tetrahydrofolate + L-Serine -> H2O + Glycine + 5,10-Methylenetetrahydrofolate  (mitochondrion)
   Genes: PAS_chr4_0587

1747. glycine cleavage system, mitochondrial
   NAD+ + Glycine + Tetrahydrofolate -> CO2 + NADH + 5,10-Methylenetetrahydrofolate + Ammonium  (mitochondrion)
   Genes: PAS_chr2-2_0048

1748. methylenetetrahydrofolate dehydrogenase (NADP), mitochondrial
   NADP + 5,10-Methylenetetrahydrofolate -> NADPH + 5,10-Methenyltetrahydrofolate  (mitochondrion)
   Genes: PAS_chr1-4_0632

1749. methenyltetrahydrifikate cyclohydrolase, mitochondrial
   H2O + 5,10-Methenyltetrahydrofolate -> H+ + 10-Formyltetrahydrofolate  (mitochondrion)
   Genes: PAS_chr1-4_0632

1750. formyltetrahydrofolate dehydrogenase
   H2O + NADP + 10-Formyltetrahydrofolate -> H+ + CO2 + NADPH + Tetrahydrofolate  (mitochondrion)

1751. glycine cleavage system, mitochondrial
   NAD+ + Glycine + Tetrahydrofolate -> CO2 + NADH + 5,10-Methylenetetrahydrofolate + Ammonium  (mitochondrion)
   Genes: PAS_chr2-2_0492

1752. glycine cleavage system, mitochondrial
   NAD+ + Glycine + Tetrahydrofolate -> CO2 + NADH + 5,10-Methylenetetrahydrofolate + Ammonium  (mitochondrion)
   Genes: PAS_FragB_0009

1753. formate-tetrahydrofolate ligase, mitochondrial irreversible
   ATP + Tetrahydrofolate + Formate -> Phosphate + ADP + 10-Formyltetrahydrofolate  (mitochondrion)
   Genes: PAS_chr1-4_0632

1754. methenyltetrahydrifikate cyclohydrolase, mitochondrial
   H+ + 10-Formyltetrahydrofolate -> H2O + 5,10-Methenyltetrahydrofolate  (mitochondrion)
   Genes: PAS_chr1-4_0632

1755. methylenetetrahydrofolate dehydrogenase (NADP), mitochondrial
   NADPH + 5,10-Methenyltetrahydrofolate -> NADP + 5,10-Methylenetetrahydrofolate  (mitochondrion)
   Genes: PAS_chr1-4_0632

1756. tetrahydrofolate aminomethyltransferase, mitochondrial
   H2O + 5,10-Methenyltetrahydrofolate -> H+ + 5-Formyltetrahydrofolate  (mitochondrion)
   Genes: PAS_FragB_0053

1757. 5-formethyltetrahydrofolate cyclo-ligase, mitochondrial
   ATP + 5-Formyltetrahydrofolate -> Phosphate + ADP + 5,10-Methenyltetrahydrofolate  (mitochondrion)
   Genes: PAS_chr4_0247

1758. tetrahydrofolate aminomethyltransferase, mitochondrial
   H2O + 5,10-Methenyltetrahydrofolate -> H+ + 5-Formyltetrahydrofolate  (mitochondrion)
   Genes: PAS_chr2-2_0492

1759. tetrahydrofolate aminomethyltransferase, mitochondrial
   H2O + 5,10-Methenyltetrahydrofolate -> H+ + 5-Formyltetrahydrofolate  (mitochondrion)
   Genes: PAS_FragB_0009

1760. tetrahydrofolate aminomethyltransferase, mitochondrial
   H2O + 5,10-Methenyltetrahydrofolate -> H+ + 5-Formyltetrahydrofolate  (mitochondrion)
   Genes: PAS_chr1-4_0593 and PAS_chr2-2_0294

1761. Methionyl-tRNA formyltransferase, mitochondrial
   10-Formyltetrahydrofolate + L-Methionyl-tRNA (Met) -> H+ + Tetrahydrofolate + N-Formylmethionyl-tRNA  (mitochondrion)
   Genes: PAS_chr1-1_0212

1762. glycine-cleavage system (lipoamide) irreversible, mitochondrial
   Tetrahydrofolate + S-aminomethyldihydrolipoamide -> 5,10-Methylenetetrahydrofolate + Ammonium + Dihydrolipoamide  (mitochondrion)
   Genes: PAS_FragB_0053

1763. glycine-cleavage complex (lipoamide), mitochondrial
   NAD+ + Dihydrolipoamide -> H+ + NADH + Lipoamide  (mitochondrion)
   Genes: PAS_FragB_0009

1764. glycine-cleavage complex (lipoamide), mitochondrial
   H+ + NADH + Lipoamide -> NAD+ + Dihydrolipoamide  (mitochondrion)
   Genes: PAS_FragB_0053

1765. pyruvate dehydrogenase (dihydrolipoamide dehydrogenase)
   NAD+ + Dihydrolipoamide -> H+ + NADH + Lipoamide  (mitochondrion)
   Genes: PAS_chr2-1_0089

1766. glycine-cleavage complex (lipoamide), mitochondrial
   H+ + NADH + Lipoamide -> NAD+ + Dihydrolipoamide  (mitochondrion)
   Genes: PAS_chr2-2_0048

1767. pyruvate dehydrogenase (dihydrolipoamide dehydrogenase)
   NAD+ + Dihydrolipoamide -> H+ + NADH + Lipoamide  (mitochondrion)
   Genes: PAS_chr2-2_0048

1768. glycine-cleavage complex (lipoamide), mitochondrial
   H+ + NADH + Lipoamide -> NAD+ + Dihydrolipoamide  (mitochondrion)
   Genes: PAS_chr2-2_0492

1769. pyruvate dehydrogenase (dihydrolipoamide dehydrogenase)
   NAD+ + Dihydrolipoamide -> H+ + NADH + Lipoamide  (mitochondrion)
   Genes: PAS_chr1-3_0094

1770. glycine-cleavage complex (lipoamide), mitochondrial
   H+ + NADH + Lipoamide -> NAD+ + Dihydrolipoamide  (mitochondrion)
   Genes: PAS_FragB_0009

1771. pyruvate dehydrogenase (lipoamide)
   2-(alpha-Hydroxyethyl)thiamine diphosphate + Lipoamide -> H+ + Thiamine diphosphate + [Dihydrolipoyllysine-residue acetyltransferase] S-acetyldihydrolipoyllysine  (mitochondrion)
   Genes: PAS_chr1-1_0050 and PAS_chr1-1_0202 and PAS_chr1-4_0593 and PAS_chr2-2_0294 and PAS_chr1-4_0254

1772. pyruvate dehydrogenase (dihydrolipoamide) reversible
   H+ + CoA + [Dihydrolipoyllysine-residue acetyltransferase] S-acetyldihydrolipoyllysine -> Acetyl-CoA + Dihydrolipoamide  (mitochondrion)
   Genes: PAS_chr1-1_0050 and PAS_chr1-1_0202 and PAS_chr1-4_0593 and PAS_chr2-2_0294 and PAS_chr1-4_0254

1773. acetyl-CoA C-acetyltransferase, mitochondrial
   2 Acetyl-CoA -> CoA + Acetoacetyl-CoA  (mitochondrion)
   Genes: PAS_chr1-4_0304

1774. Hydroxymethylglutaryl CoA synthase, mitochondrial
   H2O + Acetyl-CoA + Acetoacetyl-CoA -> H+ + CoA + Hydroxymethylglutaryl-CoA  (mitochondrion)
   Genes: PAS_chr2-1_0191

1775. Hydroxymethylglutaryl CoA synthase, mitochondrial
   H+ + CoA + Hydroxymethylglutaryl-CoA -> H2O + Acetyl-CoA + Acetoacetyl-CoA  (mitochondrion)
   Genes: PAS_chr2-1_0191

1776. 2-isopropylmalate synthase, mitochondrial
   H2O + Acetyl-CoA + 3-Methyl-2-oxobutanoate -> H+ + CoA + 3-Carboxy-3-hydroxy-4-methylpentanoate  (mitochondrion)
   Genes: PAS_chr2-1_0415

1777. acetyl-CoA hydrolase, mitochondrial (irreversible)
   H2O + Acetyl-CoA -> H+ + CoA + Acetate  (mitochondrion)
   Genes: PAS_chr3_0253

1778. acetyl-CoA synthetase
   ATP + CoA + Acetate -> Diphosphate + AMP + Acetyl-CoA  (mitochondrion)
   Genes: PAS_chr2-1_0767

1779. homoserine O-trans-acetylase
   Acetyl-CoA + L-Homoserine -> CoA + O-Acetyl-L-homoserine  (mitochondrion)
   Genes: PAS_chr2-1_0383

1780. homoserine O-trans-acetylase
   CoA + O-Acetyl-L-homoserine -> Acetyl-CoA + L-Homoserine  (mitochondrion)
   Genes: PAS_chr2-1_0383

1781. N-acteylglutamate synthase, mitochondrial
   Acetyl-CoA + L-Glutamate -> H+ + CoA + N-Acetyl-L-glutamate  (mitochondrion)
   Genes: PAS_chr1-4_0215

1782. acetylglutamate kinase, mitochondrial
   ATP + N-Acetyl-L-glutamate -> ADP + N-Acetyl-L-glutamyl 5-phosphate  (mitochondrion)
   Genes: PAS_chr2-1_0168

1783. N-acetyl-g-glutamyl-phosphate reductase, irreversible, mitochondrial
   H+ + NADPH + N-Acetyl-L-glutamyl 5-phosphate -> Phosphate + NADP + N-Acetyl-L-glutamate 5-semialdehyde  (mitochondrion)
   Genes: PAS_chr2-1_0168

1784. acteylornithine transaminase, irreversible, mitochondrial
   L-Glutamate + N-Acetyl-L-glutamate 5-semialdehyde -> 2-Oxoglutarate + N-Acetylornithine  (mitochondrion)
   Genes: PAS_chr4_0645

1785. ornithine transacetylase, irreversible, mitochondrial
   L-Glutamate + N-Acetylornithine -> N-Acetyl-L-glutamate + Ornithine  (mitochondrion)
   Genes: PAS_chr3_0176

1786. leucine transaminase, mitochondrial
   2-Oxoglutarate + L-Leucine -> L-Glutamate + 4-Methyl-2-oxopentanoate  (mitochondrion)
   Genes: PAS_chr4_0248

1787. 3-methyl-2-oxobutanoate dehydrogenase
   3 H+ + Thiamine diphosphate + 4-Methyl-2-oxopentanoate -> CO2 + 3-Methyl-1-hydroxybutyl-ThPP  (mitochondrion)

1788. tyrosine transaminase, irreversible (mitochondrial)
   L-Glutamate + 3-(4-Hydroxyphenyl)pyruvate -> 2-Oxoglutarate + L-Tyrosine  (mitochondrion)
   Genes: PAS_chr1-1_0200

1789. valine transaminase, mitochondiral
   2-Oxoglutarate + L-Valine -> L-Glutamate + 3-Methyl-2-oxobutanoate  (mitochondrion)
   Genes: PAS_chr4_0248

1790. 3-Methyl-2-oxobutanoate:lipoamide oxidoreductase(decarboxylating and acceptor-2-methylpropanoylating)
   2 H+ + Thiamine diphosphate + 3-Methyl-2-oxobutanoate -> CO2 + 2-Methyl-1-hydroxypropyl-ThPP  (mitochondrion)

1791. puta3
   2 H+ + NADH + L-Glutamate -> H2O + NAD+ + L-Glutamate 5-semialdehyde  (mitochondrion)
   Genes: PAS_chr2-1_0853

1792. L-glutamate 5-semialdehyde dehydratase (spontaneous)
   L-Glutamate 5-semialdehyde <-> H2O + H+ + 1-Pyrroline-5-carboxylate  (mitochondrion)

1793. 1-pyrroline-5-carboxylate dehydrogenase, mitochondrial
   2 H2O + NAD+ + 1-Pyrroline-5-carboxylate -> H+ + NADH + L-Glutamate  (mitochondrion)
   Genes: PAS_chr2-2_0496

1794. puta3
   2 H+ + NADH + L-Glutamate -> H2O + NAD+ + L-Glutamate 5-semialdehyde  (mitochondrion)
   Genes: PAS_chr4_0254

1795. D1-pyrroline-5-carboxylate dehydrogenase, mitochondrial
   H2O + NADP + L-Glutamate 5-semialdehyde -> 2 H+ + NADPH + L-Glutamate  (mitochondrion)
   Genes: PAS_chr2-2_0496

1796. N-acteylglutamate synthase, mitochondrial
   Acetyl-CoA + L-Glutamate -> H+ + CoA + N-Acetyl-L-glutamate  (mitochondrion)
   Genes: PAS_chr3_0176

1797. aspartate transaminase
   L-Glutamate + Oxaloacetate -> 2-Oxoglutarate + L-Aspartate  (mitochondrion)
   Genes: PAS_chr1-1_0200

1798. 2-Oxogluterate dehydrogenase
   5 H+ + Thiamine diphosphate + 2-Oxoglutarate -> CO2 + 3-Carboxy-1-hydroxypropyl-ThPP  (mitochondrion)
   Genes: PAS_chr2-1_0089

1799. 2-Oxogluterate dehydrogenase
   3-Carboxy-1-hydroxypropyl-ThPP + Lipoamide -> 4 H+ + Thiamine diphosphate + S-Succinyldihydrolipoamide  (mitochondrion)
   Genes: PAS_chr2-1_0089

1800. oxoglutarate dehydrogenase (dihydrolipoamide S-succinyltransferase)
   CoA + S-Succinyldihydrolipoamide -> Succinyl-CoA + Dihydrolipoamide  (mitochondrion)
   Genes: PAS_chr2-1_0089

1801. 5-aminolevulinate synthase
   H+ + Succinyl-CoA + Glycine -> CO2 + CoA + 5-Aminolevulinate  (mitochondrion)
   Genes: PAS_chr2-1_0716

1802. Succinate--CoA ligase (ADP-forming)
   Phosphate + ADP + Succinyl-CoA -> ATP + CoA + Succinate  (mitochondrion)
   Genes: PAS_chr2-2_0407 and PAS_chr3_0831

1803. succinate dehydrogenase (ubiquinone-6), mitochondrial
   Ubiquinone-6 + Succinate -> Ubiquinol-6 + Fumarate  (mitochondrion)
   Genes: PAS_chr2-2_0283 and PAS_chr3_1111 and PAS_chr1-4_0487 and PAS_chr4_0733

1804. succinate dehydrogenase (ubiquinone-6), mitochondrial
   Ubiquinol-6 + Fumarate -> Ubiquinone-6 + Succinate  (mitochondrion)
   Genes: PAS_chr2-2_0283 and PAS_chr3_1111 and PAS_chr1-4_0487 and PAS_chr4_0733

1805. succinate dehydrogenase
   Succinate + FAD -> Fumarate + FADH2  (mitochondrion)
   Genes: PAS_chr3_0225

1806. fumarase, mitochondrial
   H2O + Fumarate -> L-Malate  (mitochondrion)
   Genes: PAS_chr3_0647

1807. malic enzyme (NADP), mitochondrial
   NADP + L-Malate -> Pyruvate + CO2 + NADPH  (mitochondrion)
   Genes: PAS_chr3_0181

1808. pyruvate dehydrogenase (lipoamide)
   H+ + Thiamine diphosphate + Pyruvate -> CO2 + 2-(alpha-Hydroxyethyl)thiamine diphosphate  (mitochondrion)
   Genes: PAS_chr1-1_0050 and PAS_chr1-1_0202 and PAS_chr1-4_0593 and PAS_chr2-2_0294 and PAS_chr1-4_0254

1809. 2-Acetolactate pyruvate-lyase (carboxylating)
   Pyruvate + 2-(alpha-Hydroxyethyl)thiamine diphosphate -> Thiamine diphosphate + (S)-2-Acetolactate  (mitochondrion)
   Genes: PAS_chr2-1_0864

1810. acetohydroxy acid isomeroreductase, mitochondrial
   H+ + NADPH + (S)-2-Acetolactate -> NADP + 2,3-Dihydroxy-3-methylbutanoate  (mitochondrion)
   Genes: PAS_chr1-1_0432

1811. dihydroxy-acid dehydratase (2,3-dihydroxy-3-methylbutanoate)
   2,3-Dihydroxy-3-methylbutanoate -> H2O + 3-Methyl-2-oxobutanoate  (mitochondrion)
   Genes: PAS_chr1-4_0458

1812. dihydroxy-acid dehydratase (2,3-dihydroxy-3-methylbutanoate), mitochondrial
   2,3-Dihydroxy-3-methylbutanoate -> H2O + 3-Methyl-2-oxobutanoate  (mitochondrion)
   Genes: PAS_chr1-4_0458

1813. 2-Acetolactate pyruvate-lyase (carboxylating)
   Pyruvate + 2-(alpha-Hydroxyethyl)thiamine diphosphate -> Thiamine diphosphate + (S)-2-Acetolactate  (mitochondrion)
   Genes: PAS_chr4_0228

1814. (S)-2-Aceto-2-hydroxybutanoate pyruvate-lyase (carboxylating)
   2-(alpha-Hydroxyethyl)thiamine diphosphate + 2-Oxobutanoate -> Thiamine diphosphate + (S)-2-Aceto-2-hydroxybutanoate  (mitochondrion)
   Genes: PAS_chr2-1_0864

1815. (R)-2,3-Dihydroxy-3-methylpentanoate:NADP+ oxidoreductase
   (S)-2-Aceto-2-hydroxybutanoate -> (R)-3-Hydroxy-3-methyl-2-oxopentanoate  (mitochondrion)
   Genes: PAS_chr1-1_0432

1816. (R)-2,3-Dihydroxy-3-methylpentanoate:NADP+ oxidoreductase
   H+ + NADPH + (R)-3-Hydroxy-3-methyl-2-oxopentanoate -> NADP + (R)-2,3-Dihydroxy-3-methylpentanoate  (mitochondrion)
   Genes: PAS_chr1-1_0432

1817. dihydroxy-acid dehydratase (2,3-dihydroxy-3-methylpentanoate), mitochondrial
   (R)-2,3-Dihydroxy-3-methylpentanoate -> H2O + (S)-3-Methyl-2-oxopentanoate  (mitochondrion)
   Genes: PAS_chr1-4_0458

1818. (S)-2-Aceto-2-hydroxybutanoate pyruvate-lyase (carboxylating)
   2-(alpha-Hydroxyethyl)thiamine diphosphate + 2-Oxobutanoate -> Thiamine diphosphate + (S)-2-Aceto-2-hydroxybutanoate  (mitochondrion)
   Genes: PAS_chr4_0228

1819. acetolactate synthase, mitochondrial
   H+ + 2 Pyruvate -> CO2 + (S)-2-Acetolactate  (mitochondrion)
   Genes: PAS_chr4_0228 and PAS_chr2-1_0864

1820. fumarase, mitochondrial
   L-Malate -> H2O + Fumarate  (mitochondrion)
   Genes: PAS_chr3_0647

1821. succinate dehydrogenase
   Fumarate + FADH2 -> Succinate + FAD  (mitochondrion)
   Genes: PAS_chr3_0225

1822. Succinate--CoA ligase (ADP-forming)
   ATP + CoA + Succinate -> Phosphate + ADP + Succinyl-CoA  (mitochondrion)
   Genes: PAS_chr2-2_0407 and PAS_chr3_0831

1823. malate dehydrogenase, mitochondrial
   NAD+ + L-Malate -> H+ + NADH + Oxaloacetate  (mitochondrion)
   Genes: PAS_chr2-1_0238

1824. citrate synthase
   H2O + Acetyl-CoA + Oxaloacetate -> H+ + CoA + Citrate  (mitochondrion)
   Genes: PAS_chr1-1_0475

1825. Aconitate hydratase
   Citrate -> Isocitrate  (mitochondrion)
   Genes: PAS_chr1-3_0104

1826. Isocitrate dehydrogenase (NAD+)
   NAD+ + Isocitrate -> CO2 + NADH + 2-Oxoglutarate  (mitochondrion)
   Genes: PAS_chr2-1_0120 and PAS_chr4_0580

1827. aspartate transaminase
   2-Oxoglutarate + L-Aspartate -> L-Glutamate + Oxaloacetate  (mitochondrion)
   Genes: PAS_chr1-1_0200

1828. glutamyl-tRNA synthetase, mitochondrial
   ATP + L-Glutamate + tRNA (Glu) -> Diphosphate + AMP + L-Glutamyl-tRNA(Glu)  (mitochondrion)
   Genes: PAS_chr1-1_0241

1829. malate dehydrogenase, mitochondrial
   H+ + NADH + Oxaloacetate -> NAD+ + L-Malate  (mitochondrion)
   Genes: PAS_chr2-1_0238

1830. malic enzyme (NAD), mitochondrial
   NAD+ + L-Malate -> Pyruvate + CO2 + NADH  (mitochondrion)
   Genes: PAS_chr3_0181

1831. 2-methylcitrate synthase
   H2O + Oxaloacetate + Propanoyl-CoA -> H+ + CoA + 2-Methylcitrate  (mitochondrion)
   Genes: PAS_chr1-1_0475

1832. 2-methylcitrate dehydratase
   2-Methylcitrate -> H2O + (Z)-But-2-ene-1,2,3-tricarboxylate  (mitochondrion)
   Genes: PAS_chr3_0510

1833. homocitrate synthase
   H2O + Acetyl-CoA + 2-Oxoglutarate -> H+ + CoA + Homocitrate  (mitochondrion)
   Genes: PAS_chr1-4_0421

1834. 2-methylcitrate dehydratase, mitochondrial
   Homocitrate -> H2O + But-1-ene-1,2,4-tricarboxylate  (mitochondrion)
   Genes: PAS_chr4_0795

1835. homoacontinate hydratase, mitochondrial
   H2O + But-1-ene-1,2,4-tricarboxylate -> Homoisocitrate  (mitochondrion)
   Genes: PAS_chr4_0795

1836. homoisocitrate dehydrogenase
   NAD+ + Homoisocitrate -> H+ + NADH + Oxaloglutarate  (mitochondrion)
   Genes: PAS_chr2-2_0168

1837. homoisocitrate dehydrogenase
   H+ + NADH + Oxaloglutarate -> NAD+ + Homoisocitrate  (mitochondrion)
   Genes: PAS_chr2-2_0168

1838. homoacontinate hydratase, mitochondrial
   Homoisocitrate -> H2O + But-1-ene-1,2,4-tricarboxylate  (mitochondrion)
   Genes: PAS_chr4_0795

1839. 2-methylcitrate dehydratase, mitochondrial
   H2O + But-1-ene-1,2,4-tricarboxylate -> Homocitrate  (mitochondrion)
   Genes: PAS_chr4_0795

1840. homocitrate synthase
   H2O + Acetyl-CoA + 2-Oxoglutarate -> H+ + CoA + Homocitrate  (mitochondrion)
   Genes: PAS_chr1-1_0313

1841. Isocitrate dehydrogenase (NADP+)
   NADP + Isocitrate -> CO2 + NADPH + 2-Oxoglutarate  (mitochondrion)
   Genes: PAS_chr1-1_0233

1842. Isocitrate:NADP+ oxidoreductase
   NAD+ + Isocitrate -> H+ + NADH + Oxalosuccinate  (mitochondrion)
   Genes: PAS_chr2-1_0120 and PAS_chr4_0580

1843. oxalosuccinate carboxy-lyase (2-oxoglutarate-forming)
   H+ + Oxalosuccinate -> CO2 + 2-Oxoglutarate  (mitochondrion)
   Genes: PAS_chr2-1_0120 and PAS_chr4_0580

1844. Aconitate hydratase
   Isocitrate -> Citrate  (mitochondrion)
   Genes: PAS_chr1-3_0104

1845. Aconitate hydratase
   Citrate -> Isocitrate  (mitochondrion)
   Genes: PAS_chr3_0659

1846. Aconitate hydratase
   Isocitrate -> Citrate  (mitochondrion)
   Genes: PAS_chr3_0659

1847. oxoglutarate dehydrogenase (dihydrolipoamide S-succinyltransferase)
   CoA + S-Succinyldihydrolipoamide -> Succinyl-CoA + Dihydrolipoamide  (mitochondrion)
   Genes: PAS_chr2-2_0048

1848. oxoglutarate dehydrogenase (dihydrolipoamide S-succinyltransferase)
   CoA + S-Succinyldihydrolipoamide -> Succinyl-CoA + Dihydrolipoamide  (mitochondrion)
   Genes: PAS_chr1-3_0094

1849. Aspartyl-tRNA synthetase, mitochondrial
   ATP + L-Aspartate + tRNA(Asp) -> Diphosphate + AMP + L-Aspartyl-tRNA(Asp)  (mitochondrion)
   Genes: PAS_chr4_0101

1850. puta3
   H2O + NAD+ + L-Glutamate 5-semialdehyde -> 2 H+ + NADH + L-Glutamate  (mitochondrion)
   Genes: PAS_chr2-1_0853

1851. puta3
   H2O + NAD+ + L-Glutamate 5-semialdehyde -> 2 H+ + NADH + L-Glutamate  (mitochondrion)
   Genes: PAS_chr4_0254

1852. tyrosyl-tRNA synthetase, mitochondrial
   ATP + L-Tyrosine + tRNA(Tyr) -> Diphosphate + AMP + L-Tyrosyl-tRNA(Tyr)  (mitochondrion)
   Genes: PAS_chr3_1110

1853. Acetyl-CoA ACP transacylase
   Acetyl-CoA + acyl carrier protein -> CoA + Acetyl-ACP  (mitochondrion)
   Genes: PAS_chr3_0631

1854. beta-ketoacyl-ACP synthase
   H+ + Acetyl-ACP + Malonyl-[acyl-carrier protein] -> CO2 + acyl carrier protein + Acetoacetyl-[acp]  (mitochondrion)
   Genes: PAS_chr4_0511

1855. Acetyl-CoA ACP transacylase
   Acetyl-CoA + acyl carrier protein -> CoA + Acetyl-ACP  (mitochondrion)
   Genes: PAS_chr3_1119

1856. Acetyl-CoA ACP transacylase
   CoA + Acetyl-ACP -> Acetyl-CoA + acyl carrier protein  (mitochondrion)
   Genes: PAS_chr3_0631

1857. Acetyl-CoA ACP transacylase
   Acetyl-CoA + acyl carrier protein -> CoA + Acetyl-ACP  (mitochondrion)
   Genes: PAS_chr2-1_0856

1858. Acetyl-CoA ACP transacylase
   CoA + Acetyl-ACP -> Acetyl-CoA + acyl carrier protein  (mitochondrion)
   Genes: PAS_chr3_1119

1859. Acetyl-CoA ACP transacylase
   Acetyl-CoA + acyl carrier protein -> CoA + Acetyl-ACP  (mitochondrion)
   Genes: PAS_chr2-1_0224

1860. Acetyl-CoA ACP transacylase
   CoA + Acetyl-ACP -> Acetyl-CoA + acyl carrier protein  (mitochondrion)
   Genes: PAS_chr2-1_0856

1861. Acetyl-CoA ACP transacylase
   Acetyl-CoA + acyl carrier protein -> CoA + Acetyl-ACP  (mitochondrion)
   Genes: PAS_chr4_0311

1862. Acetyl-CoA ACP transacylase
   CoA + Acetyl-ACP -> Acetyl-CoA + acyl carrier protein  (mitochondrion)
   Genes: PAS_chr2-1_0224

1863. Acetyl-CoA ACP transacylase
   Acetyl-CoA + acyl carrier protein -> CoA + Acetyl-ACP  (mitochondrion)
   Genes: PAS_chr4_0511

1864. Acetyl-CoA ACP transacylase
   CoA + Acetyl-ACP -> Acetyl-CoA + acyl carrier protein  (mitochondrion)
   Genes: PAS_chr4_0311

1865. Malonyl-CoA-ACP transacylase, mitochondrial
   Malonyl-CoA + acyl carrier protein -> CoA + Malonyl-[acyl-carrier protein]  (mitochondrion)
   Genes: PAS_chr3_0631

1866. 3-oxoacyl-[acyl-carrier-protein] synthase (n-C10:0)
   H+ + Malonyl-[acyl-carrier protein] + Octanoyl-ACP -> CO2 + acyl carrier protein + 3-Oxodecanoyl-[acp]  (mitochondrion)
   Genes: PAS_chr4_0511

1867. 3-oxoacyl-[acyl-carrier-protein] reductase (n-C10:0)
   H+ + NADPH + 3-Oxodecanoyl-[acp] -> NADP + (3R)-3-Hydroxydecanoyl-[acyl-carrier protein]  (mitochondrion)
   Genes: PAS_chr2-1_0520

1868. 3-hydroxyacyl-[acyl-carrier-protein] dehydratase (n-C10:0)
   (3R)-3-Hydroxydecanoyl-[acyl-carrier protein] -> H2O + trans-Dec-2-enoyl-[acp]  (mitochondrion)
   Genes: PAS_chr3_0631

1869. enoyl-[acyl-carrier-protein] reductase (NADPH) (n-C10:0)
   H+ + NADPH + trans-Dec-2-enoyl-[acp] -> NADP + Decanoyl-ACP  (mitochondrion)
   Genes: PAS_chr4_0780

1870. 3-oxoacyl-[acyl-carrier-protein] synthase (n-C12:0)
   H+ + Malonyl-[acyl-carrier protein] + Decanoyl-ACP -> CO2 + acyl carrier protein + 3-Oxododecanoyl-[acp]  (mitochondrion)
   Genes: PAS_chr4_0511

1871. 3-oxoacyl-[acyl-carrier-protein] reductase (n-C12:0)
   H+ + NADPH + 3-Oxododecanoyl-[acp] -> NADP + (R)-3-Hydroxydodecanoyl-[acp]  (mitochondrion)
   Genes: PAS_chr2-1_0520

1872. 3-hydroxyacyl-[acyl-carrier-protein] dehydratase (n-C12:0)
   (R)-3-Hydroxydodecanoyl-[acp] -> H2O + trans-Dodec-2-enoyl-[acp]  (mitochondrion)
   Genes: PAS_chr3_0631

1873. enoyl-[acyl-carrier-protein] reductase (NADPH) (n-C12:0)
   H+ + NADPH + trans-Dodec-2-enoyl-[acp] -> NADP + Dodecanoyl-ACP  (mitochondrion)
   Genes: PAS_chr4_0780

1874. 3-oxoacyl-[acyl-carrier-protein] synthase (n-C14:0)
   H+ + Malonyl-[acyl-carrier protein] + Dodecanoyl-ACP -> CO2 + acyl carrier protein + 3-Oxotetradecanoyl-[acp]  (mitochondrion)
   Genes: PAS_chr4_0511

1875. 3-oxoacyl-[acyl-carrier-protein] reductase (n-C14:0)
   H+ + NADPH + 3-Oxotetradecanoyl-[acp] -> NADP + (3R)-3-Hydroxytetradecanoyl-[acyl-carrier protein]  (mitochondrion)
   Genes: PAS_chr2-1_0520

1876. 3-hydroxyacyl-[acyl-carrier-protein] dehydratase (n-C14:0)
   (3R)-3-Hydroxytetradecanoyl-[acyl-carrier protein] -> H2O + trans-Tetradec-2-enoyl-[acp]  (mitochondrion)
   Genes: PAS_chr3_0631

1877. enoyl-[acyl-carrier-protein] reductase (NADPH) (n-C14:0)
   H+ + NADPH + trans-Tetradec-2-enoyl-[acp] -> NADP + Myristoyl-ACP  (mitochondrion)
   Genes: PAS_chr4_0780

1878. 3-oxoacyl-[acyl-carrier-protein] synthase (n-C16:0)
   H+ + Malonyl-[acyl-carrier protein] + Myristoyl-ACP -> CO2 + acyl carrier protein + 3-Oxohexadecanoyl-[acp]  (mitochondrion)
   Genes: PAS_chr4_0511

1879. 3-oxoacyl-[acyl-carrier-protein] reductase (n-C16:0)
   H+ + NADPH + 3-Oxohexadecanoyl-[acp] -> NADP + (3R)-3-Hydroxypalmitoyl-[acyl-carrier protein]  (mitochondrion)
   Genes: PAS_chr2-1_0520

1880. 3-hydroxyacyl-[acyl-carrier-protein] dehydratase (n-C16:0)
   (3R)-3-Hydroxypalmitoyl-[acyl-carrier protein] -> H2O + trans-Hexadec-2-enoyl-[acp]  (mitochondrion)
   Genes: PAS_chr3_0631

1881. enoyl-[acyl-carrier-protein] reductase (NADPH) (n-C16:0)
   H+ + NADPH + trans-Hexadec-2-enoyl-[acp] -> NADP + Palmitoyl-ACP  (mitochondrion)
   Genes: PAS_chr4_0780

1882. 3-oxoacyl-[acyl-carrier-protein] synthase (n-C18:0)
   H+ + Malonyl-[acyl-carrier protein] + Palmitoyl-ACP -> CO2 + acyl carrier protein + 3-Oxostearoyl-[acp]  (mitochondrion)
   Genes: PAS_chr4_0511

1883. 3-oxoacyl-[acyl-carrier-protein] reductase (n-C18:0)
   H+ + NADPH + 3-Oxostearoyl-[acp] -> NADP + 3-Hydroxyoctadecanoyl-[acp]  (mitochondrion)
   Genes: PAS_chr2-1_0520

1884. 3-hydroxyacyl-[acyl-carrier-protein] dehydratase (n-C18:0)
   3-Hydroxyoctadecanoyl-[acp] -> H2O + (2E)-Octadecenoyl-[acp]  (mitochondrion)
   Genes: PAS_chr3_0631

1885. enoyl-[acyl-carrier-protein] reductase (NADH) (n-C18:0)
   H+ + NADPH + (2E)-Octadecenoyl-[acp] -> NADP + Octadecanoyl-ACP  (mitochondrion)
   Genes: PAS_chr4_0780

1886. enoyl-[acyl-carrier-protein] reductase (NADH) (n-C18:0)
   NADP + Octadecanoyl-ACP -> H+ + NADPH + (2E)-Octadecenoyl-[acp]  (mitochondrion)
   Genes: PAS_chr4_0780

1887. enoyl-[acyl-carrier-protein] reductase (NADH) (n-C18:0)
   H+ + NADPH + (2E)-Octadecenoyl-[acp] -> NADP + Octadecanoyl-ACP  (mitochondrion)
   Genes: PAS_chr4_0311

1888. enoyl-[acyl-carrier-protein] reductase (NADH) (n-C18:0)
   NADP + Octadecanoyl-ACP -> H+ + NADPH + (2E)-Octadecenoyl-[acp]  (mitochondrion)
   Genes: PAS_chr4_0311

1889. 3-oxoacyl-[acyl-carrier-protein] reductase (n-C18:0)
   NADP + 3-Hydroxyoctadecanoyl-[acp] -> H+ + NADPH + 3-Oxostearoyl-[acp]  (mitochondrion)
   Genes: PAS_chr2-1_0520

1890. 3-oxoacyl-[acyl-carrier-protein] reductase (n-C18:0)
   H+ + NADPH + 3-Oxostearoyl-[acp] -> NADP + 3-Hydroxyoctadecanoyl-[acp]  (mitochondrion)
   Genes: PAS_chr2-1_0856

1891. 3-oxoacyl-[acyl-carrier-protein] reductase (n-C18:0)
   NADP + 3-Hydroxyoctadecanoyl-[acp] -> H+ + NADPH + 3-Oxostearoyl-[acp]  (mitochondrion)
   Genes: PAS_chr2-1_0856

1892. Malonyl-CoA-ACP transacylase, mitochondrial
   Malonyl-CoA + acyl carrier protein -> CoA + Malonyl-[acyl-carrier protein]  (mitochondrion)
   Genes: PAS_chr3_1119

1893. 3-oxoacyl-[acyl-carrier-protein] synthase (n-C6:0)
   H+ + Malonyl-[acyl-carrier protein] + Butyryl-[acp] -> CO2 + acyl carrier protein + 3-Oxohexanoyl-[acp]  (mitochondrion)
   Genes: PAS_chr4_0511

1894. 3-oxoacyl-[acyl-carrier-protein] reductase (n-C6:0)
   H+ + NADPH + 3-Oxohexanoyl-[acp] -> NADP + (R)-3-Hydroxyhexanoyl-[acp]  (mitochondrion)
   Genes: PAS_chr2-1_0520

1895. 3-hydroxyacyl-[acyl-carrier-protein] dehydratase (n-C6:0)
   (R)-3-Hydroxyhexanoyl-[acp] -> H2O + trans-Hex-2-enoyl-[acp]  (mitochondrion)
   Genes: PAS_chr3_0631

1896. enoyl-[acyl-carrier-protein] reductase (NADPH) (n-C6:0)
   H+ + NADPH + trans-Hex-2-enoyl-[acp] -> NADP + Hexanoyl-[acp]  (mitochondrion)
   Genes: PAS_chr4_0780

1897. 3-oxoacyl-[acyl-carrier-protein] synthase (n-C8:0)
   H+ + Malonyl-[acyl-carrier protein] + Hexanoyl-[acp] -> CO2 + acyl carrier protein + 3-Oxooctanoyl-[acp]  (mitochondrion)
   Genes: PAS_chr4_0511

1898. 3-oxoacyl-[acyl-carrier-protein] reductase (n-C8:0)
   H+ + NADPH + 3-Oxooctanoyl-[acp] -> NADP + (3R)-3-Hydroxyoctanoyl-[acyl-carrier protein]  (mitochondrion)
   Genes: PAS_chr2-1_0520

1899. 3-hydroxyacyl-[acyl-carrier-protein] dehydratase (n-C8:0)
   (3R)-3-Hydroxyoctanoyl-[acyl-carrier protein] -> H2O + trans-Oct-2-enoyl-[acp]  (mitochondrion)
   Genes: PAS_chr3_0631

1900. enoyl-[acyl-carrier-protein] reductase (NADPH) (n-C8:0)
   H+ + NADPH + trans-Oct-2-enoyl-[acp] -> NADP + Octanoyl-ACP  (mitochondrion)
   Genes: PAS_chr4_0780

1901. enoyl-[acyl-carrier-protein] reductase (NADPH) (n-C8:0)
   NADP + Octanoyl-ACP -> H+ + NADPH + trans-Oct-2-enoyl-[acp]  (mitochondrion)
   Genes: PAS_chr4_0780

1902. enoyl-[acyl-carrier-protein] reductase (NADPH) (n-C8:0)
   H+ + NADPH + trans-Oct-2-enoyl-[acp] -> NADP + Octanoyl-ACP  (mitochondrion)
   Genes: PAS_chr4_0311

1903. enoyl-[acyl-carrier-protein] reductase (NADPH) (n-C8:0)
   NADP + Octanoyl-ACP -> H+ + NADPH + trans-Oct-2-enoyl-[acp]  (mitochondrion)
   Genes: PAS_chr4_0311

1904. octanoyl-[acp]:protein N6-octanoyltransferase
   Octanoyl-ACP + Apoprotein -> H+ + acyl carrier protein + Enzyme N6-(octanoyl)lysine  (mitochondrion)
   Genes: PAS_chr1-1_0243 Closed in the default model.

1905. Malonyl-CoA-ACP transacylase, mitochondrial
   Malonyl-CoA + acyl carrier protein -> CoA + Malonyl-[acyl-carrier protein]  (mitochondrion)
   Genes: PAS_chr2-1_0856

1906. Malonyl-CoA-ACP transacylase, mitochondrial
   CoA + Malonyl-[acyl-carrier protein] -> Malonyl-CoA + acyl carrier protein  (mitochondrion)
   Genes: PAS_chr3_0631

1907. Malonyl-CoA-ACP transacylase, mitochondrial
   Malonyl-CoA + acyl carrier protein -> CoA + Malonyl-[acyl-carrier protein]  (mitochondrion)
   Genes: PAS_chr2-1_0224

1908. Malonyl-CoA-ACP transacylase, mitochondrial
   CoA + Malonyl-[acyl-carrier protein] -> Malonyl-CoA + acyl carrier protein  (mitochondrion)
   Genes: PAS_chr3_1119

1909. Malonyl-CoA-ACP transacylase, mitochondrial
   Malonyl-CoA + acyl carrier protein -> CoA + Malonyl-[acyl-carrier protein]  (mitochondrion)
   Genes: PAS_chr4_0311

1910. Malonyl-CoA-ACP transacylase, mitochondrial
   CoA + Malonyl-[acyl-carrier protein] -> Malonyl-CoA + acyl carrier protein  (mitochondrion)
   Genes: PAS_chr2-1_0856

1911. Malonyl-CoA-ACP transacylase, mitochondrial
   Malonyl-CoA + acyl carrier protein -> CoA + Malonyl-[acyl-carrier protein]  (mitochondrion)
   Genes: PAS_chr4_0511

1912. Malonyl-CoA-ACP transacylase, mitochondrial
   CoA + Malonyl-[acyl-carrier protein] -> Malonyl-CoA + acyl carrier protein  (mitochondrion)
   Genes: PAS_chr2-1_0224

1913. Acetyl-Coa carboxylase, mitochondrial
   H+ + Phosphate + ADP + Malonyl-CoA -> ATP + Acetyl-CoA + Bicarbonate  (mitochondrion)
   Genes: PAS_chr1-4_0249

1914. carnitine O-aceyltransferase, mitochondrial
   Acetyl-CoA + Carnitine -> CoA + O-Acetylcarnitine  (mitochondrion)
   Genes: PAS_chr3_0069

1915. carnitine O-aceyltransferase, mitochondrial
   CoA + O-Acetylcarnitine -> Acetyl-CoA + Carnitine  (mitochondrion)
   Genes: PAS_chr3_0069

1916. carnitine O-aceyltransferase, mitochondrial
   Acetyl-CoA + Carnitine -> CoA + O-Acetylcarnitine  (mitochondrion)
   Genes: PAS_chr2-2_0355

1917. carnitine O-aceyltransferase, mitochondrial
   CoA + O-Acetylcarnitine -> Acetyl-CoA + Carnitine  (mitochondrion)
   Genes: PAS_chr2-2_0355

1918. Acetyl-Coa carboxylase, mitochondrial
   ATP + Acetyl-CoA + Bicarbonate -> H+ + Phosphate + ADP + Malonyl-CoA  (mitochondrion)
   Genes: PAS_chr1-4_0249

1919. Carbonate dehydratase
   H+ + Bicarbonate -> H2O + CO2  (mitochondrion)
   Genes: PAS_chr4_0578

1920. Malonyl-CoA-ACP transacylase, mitochondrial
   CoA + Malonyl-[acyl-carrier protein] -> Malonyl-CoA + acyl carrier protein  (mitochondrion)
   Genes: PAS_chr4_0311

1921. Malonyl-CoA-ACP transacylase, mitochondrial
   CoA + Malonyl-[acyl-carrier protein] -> Malonyl-CoA + acyl carrier protein  (mitochondrion)
   Genes: PAS_chr4_0511

1922. protein N6-(octanoyl)lysine:sulfur sulfurtransferase
   2 S-Adenosyl-L-methionine + Enzyme N6-(octanoyl)lysine + 2 Sulfur -> Lipoamide + 2 L-Methionine + 2 5'-Deoxyadenosine  (mitochondrion)
   Genes: PAS_chr1-4_0425 Closed in the default model.

1923. methionyl-tRNA synthetase, mitochondrial
   ATP + L-Methionine + tRNA(Met) -> Diphosphate + AMP + L-Methionyl-tRNA (Met)  (mitochondrion)
   Genes: PAS_chr2-1_0396

1924. octanoyl-[acp]:sulfur sulfurtransferase
   2 S-Adenosyl-L-methionine + Octanoyl-ACP + 2 Sulfur -> 2 L-Methionine + 2 5'-Deoxyadenosine + Lipoyl-[acp]  (mitochondrion)
   Genes: PAS_chr1-4_0425 Closed in the default model.

1925. lipoyl-[acp]:protein N6-lipoyltransferase
   Apoprotein + Lipoyl-[acp] -> acyl carrier protein + Lipoamide  (mitochondrion)
   Genes: PAS_chr1-1_0243 Closed in the default model.

1926. 3-oxoacyl-[acyl-carrier-protein] reductase (n-C8:0)
   NADP + (3R)-3-Hydroxyoctanoyl-[acyl-carrier protein] -> H+ + NADPH + 3-Oxooctanoyl-[acp]  (mitochondrion)
   Genes: PAS_chr2-1_0520

1927. 3-oxoacyl-[acyl-carrier-protein] reductase (n-C8:0)
   H+ + NADPH + 3-Oxooctanoyl-[acp] -> NADP + (3R)-3-Hydroxyoctanoyl-[acyl-carrier protein]  (mitochondrion)
   Genes: PAS_chr2-1_0856

1928. 3-oxoacyl-[acyl-carrier-protein] reductase (n-C8:0)
   NADP + (3R)-3-Hydroxyoctanoyl-[acyl-carrier protein] -> H+ + NADPH + 3-Oxooctanoyl-[acp]  (mitochondrion)
   Genes: PAS_chr2-1_0856

1929. enoyl-[acyl-carrier-protein] reductase (NADPH) (n-C6:0)
   NADP + Hexanoyl-[acp] -> H+ + NADPH + trans-Hex-2-enoyl-[acp]  (mitochondrion)
   Genes: PAS_chr4_0780

1930. enoyl-[acyl-carrier-protein] reductase (NADPH) (n-C6:0)
   H+ + NADPH + trans-Hex-2-enoyl-[acp] -> NADP + Hexanoyl-[acp]  (mitochondrion)
   Genes: PAS_chr4_0311

1931. enoyl-[acyl-carrier-protein] reductase (NADPH) (n-C6:0)
   NADP + Hexanoyl-[acp] -> H+ + NADPH + trans-Hex-2-enoyl-[acp]  (mitochondrion)
   Genes: PAS_chr4_0311